One subsystem of Path2Models BMID000000142822, a genome-scale metabolic model of Chlamydia trachomatis serovar A (strain A2497): 12 reactions and 16 genes.
The model assigns no subsystems; reactions are grouped by the KEGG pathway of their KEGG reaction, so a group may be only a fragment of its pathway. Arrows are two-way because the pipeline did not curate directions.

1. D-fructose-1,6-bisphosphate D-glyceraldehyde-3-phosphate-lyase (glycerone-phosphate-forming), EC 4.1.2.13
   D-fructofuranose 1,6-bisphosphate(4-) ⇌ D-glyceraldehyde 3-phosphate + glycerone phosphate  (intracellular)
   Genes: CTO_0235 or MetaCyc_GJU4_226_MONOMER

2. 2-Phospho-D-glycerate 2,3-phosphomutase, EC 5.4.2.1, 5.4.2.4
   3-phospho-D-glycerate ⇌ 2-phospho-D-glycerate  (intracellular)
   Genes: CTO_0784 or MetaCyc_GJU4_763_MONOMER

3. 2-phospho-D-glycerate hydro-lyase (phosphoenolpyruvate-forming), EC 4.2.1.11
   H2O + phosphoenolpyruvate ⇌ 2-phospho-D-glycerate  (intracellular)
   Genes: CTO_0637 or MetaCyc_GJU4_618_MONOMER

4. ATP:D-fructose-6-phosphate 1-phosphotransferase, EC 2.7.1.11
   H(+) + D-fructofuranose 1,6-bisphosphate(4-) + ADP ⇌ ATP + beta-D-fructofuranose 6-phosphate(2-)  (intracellular)
   Genes: CTO_0223

5. D-Fructose-1,6-bisphosphate 1-phosphohydrolase, EC 3.1.3.11
   H2O + D-fructofuranose 1,6-bisphosphate(4-) ⇌ beta-D-fructofuranose 6-phosphate(2-) + phosphate  (intracellular)
   Genes: CTO_0223

6. (S)-malate:NAD+ oxidoreductase, EC 1.1.1.299, 1.1.1.37, 1.1.1.38
   H(+) + NADH(2-) + oxaloacetate ⇌ NAD(+) + (S)-malate  (intracellular)
   Genes: CTO_0410

7. phosphate:oxaloacetate carboxy-lyase (adding phosphate;phosphoenolpyruvate-forming), EC 4.1.1.31
   H(+) + oxaloacetate + phosphate ⇌ CO(2) + H2O + phosphoenolpyruvate  (intracellular)
   Genes: CTO_0772

8. pyruvate:ferredoxin 2-oxidoreductase (CoA-acetylating), EC 1.2.7.-, 1.2.7.1
   H(+) + CO(2) + reduced ferredoxin + acetyl-CoA(4-) ⇌ CoA + oxidized ferredoxin + pyruvate  (intracellular)
   Genes: CTO_0267 or CTO_0268 or CTO_0269 or CTO_0607

9. ATP:pyruvate,water phosphotransferase, EC 2.7.9.2
   H2O + pyruvate + ATP ⇌ 2 H(+) + AMP + phosphoenolpyruvate + phosphate  (intracellular)
   Genes: CTO_0360

10. 5,10-Methylenetetrahydrofolate:glycine hydroxymethyltransferase, EC 2.1.2.1
   (6R)-5,10-methylenetetrahydrofolate + H2O + glycine ⇌ L-serine + (6S)-5,6,7,8-tetrahydrofolate  (intracellular)
   Genes: CTO_0472 or MetaCyc_GJU4_458_MONOMER

11. 5,10-methylenetetrahydromethanopterin:glycine hydroxymethyltransferase, EC 2.1.2.-, 2.1.2.1
   H2O + glycine + 5,10-methylenetetrahydromethanopterin(3-) ⇌ L-serine + 5,6,7,8-tetrahydromethanopterin(3-)  (intracellular)
   Genes: CTO_0472

12. L-Serine:glyoxylate aminotransferase, EC 2.6.1.45
   L-serine + glyoxylate ⇌ glycine + 3-hydroxypyruvate  (intracellular)
   Genes: CTO_0472

Subsystem: Methane metabolism